Pathway: Biosynthesis of amino acids - Streptomyces liangshanensis
KEGG pathway slia01230
Organism: Streptomyces liangshanensis (Prokaryotes > Bacteria > Actinomycetota > Streptomyces)
The steps and any description are KEGG's general ones. This genome's genes are matched to them by orthology.
Class: Pathway map

[Valine/isoleucine biosynthesis, pyruvate => valine / 2-oxobutanoate => isoleucine (module M00019, complete in this genome)]
Step 1: Pyruvate => (S)-2-Acetolactate. (S)-2-Acetolactate + CO2 <=> 2 Pyruvate (R00226, EC 2.2.1.6). Catalysed by acetolactate synthase I/II/III large subunit: HA039_02675, HA039_09455, HA039_22815; acetolactate synthase I/III small subunit: ilvN (HA039_02680), ilvN (HA039_09450).
Step 2: (S)-2-Acetolactate <=> 3-Hydroxy-3-methyl-2-oxobutanoic acid (R05071, EC 1.1.1.86). Catalysed by ketol-acid reductoisomerase: HA039_00855, ilvC (HA039_02685), ilvC (HA039_09445).
Step 3: 3-Hydroxy-3-methyl-2-oxobutanoic acid => (R)-2,3-Dihydroxy-3-methylbutanoate. (R)-2,3-Dihydroxy-3-methylbutanoate + NADP+ <=> 3-Hydroxy-3-methyl-2-oxobutanoic acid + NADPH + H+ (R04440, EC 1.1.1.86). Catalysed by ketol-acid reductoisomerase: HA039_00855, ilvC.
  Alternative to steps 2-3: (S)-2-Acetolactate => (R)-2,3-Dihydroxy-3-methylbutanoate. (R)-2,3-Dihydroxy-3-methylbutanoate + NADP+ <=> (S)-2-Acetolactate + NADPH + H+ (R04439, EC 1.1.1.86). Catalysed by ketol-acid reductoisomerase: HA039_00855, ilvC.
Step 4: (R)-2,3-Dihydroxy-3-methylbutanoate => 3-Methyl-2-oxobutanoic acid. (R)-2,3-Dihydroxy-3-methylbutanoate <=> 3-Methyl-2-oxobutanoic acid + H2O (R04441, EC 4.2.1.9). Catalysed by dihydroxy-acid dehydratase: ilvD (HA039_14480).
Step 5: 3-Methyl-2-oxobutanoic acid <=> L-Valine. L-Valine + 2-Oxoglutarate <=> 3-Methyl-2-oxobutanoic acid + L-Glutamate (R01214, EC 2.6.1.42). Catalysed by branched-chain amino acid aminotransferase: HA039_09405, HA039_28540.
Step 6: New starting compound: 2-Oxobutanoate => (S)-2-Aceto-2-hydroxybutanoate. Pyruvate + 2-Oxobutanoate <=> (S)-2-Aceto-2-hydroxybutanoate + CO2 (R08648, EC 2.2.1.6). Catalysed by acetolactate synthase I/II/III large subunit: HA039_02675, HA039_09455, HA039_22815; acetolactate synthase I/III small subunit: ilvN.
Step 7: (S)-2-Aceto-2-hydroxybutanoate <=> (R)-3-Hydroxy-3-methyl-2-oxopentanoate (R05069, EC 1.1.1.86). Catalysed by ketol-acid reductoisomerase: HA039_00855, ilvC.
Step 8: (R)-3-Hydroxy-3-methyl-2-oxopentanoate => (R)-2,3-Dihydroxy-3-methylpentanoate. (R)-2,3-Dihydroxy-3-methylpentanoate + NADP+ <=> (R)-3-Hydroxy-3-methyl-2-oxopentanoate + NADPH + H+ (R05068, EC 1.1.1.86). Catalysed by ketol-acid reductoisomerase: HA039_00855, ilvC.
Step 9: (R)-2,3-Dihydroxy-3-methylpentanoate => (S)-3-Methyl-2-oxopentanoic acid. (R)-2,3-Dihydroxy-3-methylpentanoate <=> (S)-3-Methyl-2-oxopentanoic acid + H2O (R05070, EC 4.2.1.9). Catalysed by dihydroxy-acid dehydratase: ilvD.
Step 10: (S)-3-Methyl-2-oxopentanoic acid <=> L-Isoleucine. L-Isoleucine + 2-Oxoglutarate <=> (S)-3-Methyl-2-oxopentanoic acid + L-Glutamate (R02199, EC 2.6.1.42). Catalysed by branched-chain amino acid aminotransferase: HA039_09405, HA039_28540.

[Lysine biosynthesis, succinyl-DAP pathway, aspartate => lysine (module M00016, complete in this genome)]
Step 1: L-Aspartate => 4-Phospho-L-aspartate. ATP + L-Aspartate <=> ADP + 4-Phospho-L-aspartate (R00480, EC 2.7.2.4). Catalysed by aspartate kinase: HA039_15370.
Step 2: 4-Phospho-L-aspartate => L-Aspartate 4-semialdehyde. L-Aspartate 4-semialdehyde + Orthophosphate + NADP+ <=> 4-Phospho-L-aspartate + NADPH + H+ (R02291, EC 1.2.1.11). Catalysed by aspartate-semialdehyde dehydrogenase: HA039_15365, HA039_23255.
Step 3: L-Aspartate 4-semialdehyde => (2S,4S)-4-Hydroxy-2,3,4,5-tetrahydrodipicolinate. L-Aspartate 4-semialdehyde + Pyruvate <=> (2S,4S)-4-Hydroxy-2,3,4,5-tetrahydrodipicolinate + H2O (R10147, EC 4.3.3.7). Catalysed by 4-hydroxy-tetrahydrodipicolinate synthase: HA039_04605, dapA (HA039_08550), dapA (HA039_26495).
Step 4: (2S,4S)-4-Hydroxy-2,3,4,5-tetrahydrodipicolinate => 2,3,4,5-Tetrahydrodipicolinate. 2,3,4,5-Tetrahydrodipicolinate + NAD+ + H2O <=> (2S,4S)-4-Hydroxy-2,3,4,5-tetrahydrodipicolinate + NADH + H+ (R04198, EC 1.17.1.8). Catalysed by 4-hydroxy-tetrahydrodipicolinate reductase: HA039_08575. Alternatively: 2,3,4,5-Tetrahydrodipicolinate + NADP+ + H2O <=> (2S,4S)-4-Hydroxy-2,3,4,5-tetrahydrodipicolinate + NADPH + H+ (R04199, EC 1.17.1.8). Catalysed by 4-hydroxy-tetrahydrodipicolinate reductase: HA039_08575.
Step 5: 2,3,4,5-Tetrahydrodipicolinate => N-Succinyl-2-L-amino-6-oxoheptanedioate. Succinyl-CoA + 2,3,4,5-Tetrahydrodipicolinate + H2O <=> CoA + N-Succinyl-2-L-amino-6-oxoheptanedioate (R04365, EC 2.3.1.117). Catalysed by 2,3,4,5-tetrahydropyridine-2,6-dicarboxylate N-succinyltransferase: dapD (HA039_26490).
Step 6: N-Succinyl-2-L-amino-6-oxoheptanedioate => N-Succinyl-LL-2,6-diaminoheptanedioate. N-Succinyl-LL-2,6-diaminoheptanedioate + 2-Oxoglutarate <=> N-Succinyl-2-L-amino-6-oxoheptanedioate + L-Glutamate (R04475, EC 2.6.1.17). Catalysed by acetylornithine/N-succinyldiaminopimelate aminotransferase: HA039_28355; N-succinyldiaminopimelate aminotransferase: HA039_15700.
Step 7: N-Succinyl-LL-2,6-diaminoheptanedioate => LL-2,6-Diaminoheptanedioate. N-Succinyl-LL-2,6-diaminoheptanedioate + H2O <=> Succinate + LL-2,6-Diaminoheptanedioate (R02734, EC 3.5.1.18). Catalysed by succinyl-diaminopimelate desuccinylase: HA039_11350.
Step 8: LL-2,6-Diaminoheptanedioate <=> meso-2,6-Diaminoheptanedioate (R02735, EC 5.1.1.7). Catalysed by diaminopimelate epimerase: HA039_08290.
Step 9: meso-2,6-Diaminoheptanedioate => L-Lysine. meso-2,6-Diaminoheptanedioate <=> L-Lysine + CO2 (R00451, EC 4.1.1.20). Catalysed by diaminopimelate decarboxylase: lysA (HA039_06370), lysA (HA039_10495), HA039_21300.

[Methionine biosynthesis, aspartate => homoserine => methionine (module M00017, complete in this genome)]
Step 1: L-Aspartate => 4-Phospho-L-aspartate. Reaction R00480 (HA039_15370), as in step 1 of module M00016.
Step 2: 4-Phospho-L-aspartate => L-Aspartate 4-semialdehyde. Reaction R02291 (HA039_15365, HA039_23255), as in step 2 of module M00016.
Step 3: L-Aspartate 4-semialdehyde => L-Homoserine. L-Homoserine + NAD+ <=> L-Aspartate 4-semialdehyde + NADH + H+ (R01773, EC 1.1.1.3). Catalysed by homoserine dehydrogenase: HA039_10490. Alternatively: L-Homoserine + NADP+ <=> L-Aspartate 4-semialdehyde + NADPH + H+ (R01775, EC 1.1.1.3). Catalysed by homoserine dehydrogenase: HA039_10490.
Step 4: L-Homoserine => O-Succinyl-L-homoserine. Succinyl-CoA + L-Homoserine <=> CoA + O-Succinyl-L-homoserine (R01777, EC 2.3.1.46). Catalysed by homoserine O-acetyltransferase/O-succinyltransferase: HA039_02445, HA039_30435.
Step 5: O-Succinyl-L-homoserine => L-Cystathionine. O-Succinyl-L-homoserine + L-Cysteine <=> L-Cystathionine + Succinate (R03260, EC 2.5.1.48). Catalysed by cystathionine gamma-synthase: HA039_12135.
Step 6: From the product of step 3: L-Homoserine => O-Phospho-L-homoserine. ATP + L-Homoserine <=> ADP + O-Phospho-L-homoserine (R01771, EC 2.7.1.39). Catalysed by homoserine kinase: HA039_10480.
Step 7: O-Phospho-L-homoserine => L-Cystathionine. Reaction R13363. No gene is listed for this step.
Step 8: L-Cystathionine => L-Homocysteine. L-Cystathionine + H2O <=> L-Homocysteine + Ammonia + Pyruvate (R01286, EC 4.4.1.13). Catalysed by cysteine-S-conjugate beta-lyase: HA039_15660.
Step 9: L-Homocysteine => L-Methionine. 5-Methyltetrahydrofolate + L-Homocysteine <=> Tetrahydrofolate + L-Methionine (R00946, EC 2.1.1.13). Catalysed by 5-methyltetrahydrofolate--homocysteine methyltransferase: metH (HA039_27860). Alternatively: 5-Methyltetrahydropteroyltri-L-glutamate + L-Homocysteine <=> Tetrahydropteroyltri-L-glutamate + L-Methionine (R04405, EC 2.1.1.14). Catalysed by 5-methyltetrahydropteroyltriglutamate--homocysteine methyltransferase: metE (HA039_01320).

[Histidine biosynthesis, PRPP => histidine (module M00026, complete in this genome)]
Step 1: 5-Phospho-alpha-D-ribose 1-diphosphate => 1-(5-Phospho-D-ribosyl)-ATP. 1-(5-Phospho-D-ribosyl)-ATP + Diphosphate <=> ATP + 5-Phospho-alpha-D-ribose 1-diphosphate (R01071, EC 2.4.2.17). Catalysed by ATP phosphoribosyltransferase: HA039_29010.
Step 2: 1-(5-Phospho-D-ribosyl)-ATP => Phosphoribosyl-AMP. 1-(5-Phospho-D-ribosyl)-ATP + H2O <=> Phosphoribosyl-AMP + Diphosphate (R04035, EC 3.6.1.31). Catalysed by phosphoribosyl-ATP pyrophosphohydrolase: HA039_29005.
Step 3: Phosphoribosyl-AMP => 5-(5-Phospho-D-ribosylaminoformimino)-1-(5-phosphoribosyl)-imidazole-4-carboxamide. Phosphoribosyl-AMP + H2O <=> 5-(5-Phospho-D-ribosylaminoformimino)-1-(5-phosphoribosyl)-imidazole-4-carboxamide (R04037, EC 3.5.4.19). Catalysed by phosphoribosyl-AMP cyclohydrolase: hisI (HA039_25840).
Step 4: 5-(5-Phospho-D-ribosylaminoformimino)-1-(5-phosphoribosyl)-imidazole-4-carboxamide <=> N-(5'-Phospho-D-1'-ribulosylformimino)-5-amino-1-(5''-phospho-D-ribosyl)-4-imidazolecarboxamide (R04640, EC 5.3.1.16). Catalysed by phosphoribosyl isomerase A: priA (HA039_25810).
Step 5: N-(5'-Phospho-D-1'-ribulosylformimino)-5-amino-1-(5''-phospho-D-ribosyl)-4-imidazolecarboxamide => D-erythro-1-(Imidazol-4-yl)glycerol 3-phosphate. N-(5'-Phospho-D-1'-ribulosylformimino)-5-amino-1-(5''-phospho-D-ribosyl)-4-imidazolecarboxamide + L-Glutamine <=> D-erythro-1-(Imidazol-4-yl)glycerol 3-phosphate + 1-(5'-Phosphoribosyl)-5-amino-4-imidazolecarboxamide + L-Glutamate (R04558, EC 4.3.2.10). Catalysed by imidazole glycerol-phosphate synthase subunit HisF: hisF (HA039_25820); imidazole glycerol-phosphate synthase subunit HisH: hisH (HA039_25805).
Step 6: D-erythro-1-(Imidazol-4-yl)glycerol 3-phosphate => 3-(Imidazol-4-yl)-2-oxopropyl phosphate. D-erythro-1-(Imidazol-4-yl)glycerol 3-phosphate <=> 3-(Imidazol-4-yl)-2-oxopropyl phosphate + H2O (R03457, EC 4.2.1.19). Catalysed by imidazoleglycerol-phosphate dehydratase: hisB (HA039_25795).
Step 7: 3-(Imidazol-4-yl)-2-oxopropyl phosphate => L-Histidinol phosphate. L-Histidinol phosphate + 2-Oxoglutarate <=> 3-(Imidazol-4-yl)-2-oxopropyl phosphate + L-Glutamate (R03243, EC 2.6.1.9). Catalysed by histidinol-phosphate aminotransferase: hisC (HA039_17340), HA039_25790, HA039_26660.
Step 8: L-Histidinol phosphate => L-Histidinol. L-Histidinol phosphate + H2O <=> L-Histidinol + Orthophosphate (R03013, EC 3.1.3.15). Catalysed by histidinol-phosphatase: hisN (HA039_10965).
Step 9: L-Histidinol => L-Histidinal. L-Histidinol + NAD+ <=> L-Histidinal + NADH + H+ (R03012, EC 1.1.1.23). Catalysed by histidinol dehydrogenase: hisD (HA039_25785).
Step 10: L-Histidinal => L-Histidine. L-Histidinal + H2O + NAD+ <=> L-Histidine + NADH + H+ (R01163, EC 1.1.1.23). Catalysed by histidinol dehydrogenase: hisD.

[Tryptophan biosynthesis, chorismate => tryptophan (module M00023, complete in this genome)]
Step 1: Chorismate => Anthranilate. Chorismate + Ammonia <=> Anthranilate + Pyruvate + H2O (R00985, EC 4.1.3.27). Catalysed by anthranilate synthase component I: HA039_12495, HA039_20525, HA039_25845; anthranilate synthase component II: HA039_12500, HA039_20530. Alternatively: Chorismate + L-Glutamine <=> Anthranilate + Pyruvate + L-Glutamate (R00986, EC 4.1.3.27). Catalysed by anthranilate synthase component I: HA039_12495, HA039_20525, HA039_25845; anthranilate synthase component II: HA039_12500, HA039_20530.
Step 2: Anthranilate => N-(5-Phospho-D-ribosyl)anthranilate. N-(5-Phospho-D-ribosyl)anthranilate + Diphosphate <=> Anthranilate + 5-Phospho-alpha-D-ribose 1-diphosphate (R01073, EC 2.4.2.18). Catalysed by anthranilate phosphoribosyltransferase: HA039_01170, trpD (HA039_20545), trpD (HA039_25365).
Step 3: N-(5-Phospho-D-ribosyl)anthranilate <=> 1-(2-Carboxyphenylamino)-1-deoxy-D-ribulose 5-phosphate (R03509, EC 5.3.1.24). Catalysed by phosphoribosylanthranilate isomerase: HA039_01150; phosphoribosyl isomerase A: priA.
Step 4: 1-(2-Carboxyphenylamino)-1-deoxy-D-ribulose 5-phosphate => Indoleglycerol phosphate. 1-(2-Carboxyphenylamino)-1-deoxy-D-ribulose 5-phosphate <=> Indoleglycerol phosphate + CO2 + H2O (R03508, EC 4.1.1.48). Catalysed by indole-3-glycerol phosphate synthase: HA039_01145, trpC (HA039_25865).
Step 5: Indoleglycerol phosphate => L-Tryptophan. L-Serine + Indoleglycerol phosphate <=> L-Tryptophan + D-Glyceraldehyde 3-phosphate + H2O (R02722, EC 4.2.1.20). Catalysed by tryptophan synthase alpha chain: trpA (HA039_01165), HA039_25880; tryptophan synthase beta chain: trpB (HA039_25875); tryptophan synthase beta chain: HA039_12520.

[Glycolysis, core module involving three-carbon compounds (module M00002, complete in this genome)]
Step 1: Glycerone phosphate <=> D-Glyceraldehyde 3-phosphate. D-Glyceraldehyde 3-phosphate <=> Glycerone phosphate (R01015, EC 5.3.1.1). Catalysed by triosephosphate isomerase (TIM): HA039_26345.
Step 2: D-Glyceraldehyde 3-phosphate <=> 3-Phospho-D-glyceroyl phosphate. D-Glyceraldehyde 3-phosphate + Orthophosphate + NAD+ <=> 3-Phospho-D-glyceroyl phosphate + NADH + H+ (R01061, EC 1.2.1.12). Catalysed by glyceraldehyde 3-phosphate dehydrogenase (phosphorylating): gap (HA039_03545), gap (HA039_26335).
Step 3: 3-Phospho-D-glyceroyl phosphate <=> 3-Phospho-D-glycerate. ATP + 3-Phospho-D-glycerate <=> ADP + 3-Phospho-D-glyceroyl phosphate (R01512, EC 2.7.2.3). Catalysed by phosphoglycerate kinase: HA039_26340.
Step 4: 3-Phospho-D-glycerate <=> 2-Phospho-D-glycerate. 2-Phospho-D-glycerate <=> 3-Phospho-D-glycerate (R01518, EC 5.4.2.11). Catalysed by 2,3-bisphosphoglycerate-dependent phosphoglycerate mutase: HA039_18970.
Step 5: 2-Phospho-D-glycerate <=> Phosphoenolpyruvate. 2-Phospho-D-glycerate <=> Phosphoenolpyruvate + H2O (R00658, EC 4.2.1.11). Catalysed by enolase 1/2/3: eno (HA039_17555), eno (HA039_21160).
Step 6: Phosphoenolpyruvate => Pyruvate. ATP + Pyruvate <=> ADP + Phosphoenolpyruvate (R00200, EC 2.7.1.40). Catalysed by pyruvate kinase: pyk (HA039_10065), pyk (HA039_26035).

[Ornithine biosynthesis, glutamate => ornithine (module M00028, complete in this genome)]
Step 1: L-Glutamate => N-Acetyl-L-glutamate. Acetyl-CoA + L-Glutamate <=> CoA + N-Acetyl-L-glutamate (R00259, EC 2.3.1.1). Catalysed by amino-acid N-acetyltransferase: HA039_14630; glutamate N-acetyltransferase / amino-acid N-acetyltransferase: argJ (HA039_28345); N-acetylglutamate synthase: HA039_11375.
Step 2: N-Acetyl-L-glutamate => N-Acetyl-L-glutamate 5-phosphate. ATP + N-Acetyl-L-glutamate <=> ADP + N-Acetyl-L-glutamate 5-phosphate (R02649, EC 2.7.2.8). Catalysed by acetylglutamate kinase: argB (HA039_30165).
Step 3: N-Acetyl-L-glutamate 5-phosphate => N-Acetyl-L-glutamate 5-semialdehyde. N-Acetyl-L-glutamate 5-semialdehyde + Orthophosphate + NADP+ <=> N-Acetyl-L-glutamate 5-phosphate + NADPH + H+ (R03443, EC 1.2.1.38). Catalysed by N-acetyl-gamma-glutamyl-phosphate reductase: HA039_28340.
Step 4: N-Acetyl-L-glutamate 5-semialdehyde => N-Acetylornithine. N-Acetylornithine + 2-Oxoglutarate <=> N-Acetyl-L-glutamate 5-semialdehyde + L-Glutamate (R02283, EC 2.6.1.11). Catalysed by acetylornithine/N-succinyldiaminopimelate aminotransferase: HA039_28355.
Step 5: N-Acetylornithine => L-Ornithine. N-Acetylornithine + L-Glutamate <=> L-Ornithine + N-Acetyl-L-glutamate (R02282, EC 2.3.1.35). Catalysed by glutamate N-acetyltransferase / amino-acid N-acetyltransferase: argJ.

[Pentose phosphate pathway, non-oxidative phase, fructose-6P => ribose-5P (module M00007, complete in this genome)]
Step 1: D-Fructose 6-phosphate + D-Glyceraldehyde 3-phosphate <=> D-Erythrose 4-phosphate + D-Xylulose 5-phosphate (R01067, EC 2.2.1.1). Catalysed by transketolase: HA039_02015, HA039_04085, HA039_04090, HA039_26400.
Step 2: D-Erythrose 4-phosphate + D-Fructose 6-phosphate <=> Sedoheptulose 7-phosphate + D-Glyceraldehyde 3-phosphate. Sedoheptulose 7-phosphate + D-Glyceraldehyde 3-phosphate <=> D-Erythrose 4-phosphate + D-Fructose 6-phosphate (R08575, EC 2.2.1.2). Catalysed by transaldolase: tal (HA039_26395).
Step 3: Sedoheptulose 7-phosphate + D-Glyceraldehyde 3-phosphate <=> D-Ribose 5-phosphate + D-Xylulose 5-phosphate (R01641, EC 2.2.1.1). Catalysed by transketolase: HA039_02015, HA039_04085, HA039_04090, HA039_26400.
Step 4: D-Xylulose 5-phosphate <=> D-Ribulose 5-phosphate. D-Ribulose 5-phosphate <=> D-Xylulose 5-phosphate (R01529, EC 5.1.3.1). Catalysed by ribulose-phosphate 3-epimerase: rpe (HA039_28925).
Step 5: D-Ribulose 5-phosphate <=> D-Ribose 5-phosphate. D-Ribose 5-phosphate <=> D-Ribulose 5-phosphate (R01056, EC 5.3.1.6). Catalysed by ribose 5-phosphate isomerase B: HA039_23305.

[Serine biosynthesis, glycerate-3P => serine (module M00020, complete in this genome)]
Step 1: 3-Phospho-D-glycerate <=> 3-Phosphonooxypyruvate. 3-Phospho-D-glycerate + NAD+ <=> 3-Phosphonooxypyruvate + NADH + H+ (R01513, EC 1.1.1.95). Catalysed by D-3-phosphoglycerate dehydrogenase / 2-oxoglutarate reductase: HA039_07125, HA039_09440.
Step 2: 3-Phosphonooxypyruvate <=> O-Phospho-L-serine. O-Phospho-L-serine + 2-Oxoglutarate <=> 3-Phosphonooxypyruvate + L-Glutamate (R04173, EC 2.6.1.52). Catalysed by phosphoserine aminotransferase: serC (HA039_19700).
Step 3: O-Phospho-L-serine => L-Serine. O-Phospho-L-serine + H2O <=> L-Serine + Orthophosphate (R00582, EC 3.1.3.3). Catalysed by phosphoserine phosphatase: serB (HA039_26915).

[Citrate cycle, first carbon oxidation, oxaloacetate => 2-oxoglutarate (module M00010, complete in this genome)]
Step 1: Oxaloacetate + Acetyl-CoA => Citrate. Citrate + CoA <=> Acetyl-CoA + H2O + Oxaloacetate (R00351, EC 2.3.3.1). Catalysed by citrate synthase: HA039_19775, HA039_22885.
Step 2: Citrate => Isocitrate. Citrate <=> cis-Aconitate + H2O (R01325, EC 4.2.1.3). Catalysed by aconitate hydratase: acnA (HA039_07080). Then: Isocitrate <=> cis-Aconitate + H2O (R01900, EC 4.2.1.3). Catalysed by aconitate hydratase: acnA. Alternatively: Citrate <=> Isocitrate (R01324, EC 4.2.1.3). Catalysed by aconitate hydratase: acnA.
Step 3: Isocitrate => 2-Oxoglutarate. Isocitrate + NADP+ <=> Oxalosuccinate + NADPH + H+ (R01899, EC 1.1.1.42). Catalysed by isocitrate dehydrogenase: HA039_31210. Then: Oxalosuccinate <=> 2-Oxoglutarate + CO2 (R00268, EC 1.1.1.42). Catalysed by isocitrate dehydrogenase: HA039_31210. Alternatively: Isocitrate + NADP+ <=> 2-Oxoglutarate + CO2 + NADPH + H+ (R00267, EC 1.1.1.42). Catalysed by isocitrate dehydrogenase: HA039_31210.

[Proline biosynthesis, glutamate => proline (module M00015, complete in this genome)]
Step 1: L-Glutamate => L-Glutamyl 5-phosphate. ATP + L-Glutamate <=> ADP + L-Glutamyl 5-phosphate (R00239, EC 2.7.2.11). Catalysed by glutamate 5-kinase: HA039_23550.
Step 2: L-Glutamyl 5-phosphate => L-Glutamate 5-semialdehyde. L-Glutamate 5-semialdehyde + Orthophosphate + NADP+ <=> L-Glutamyl 5-phosphate + NADPH + H+ (R03313, EC 1.2.1.41). Catalysed by glutamate-5-semialdehyde dehydrogenase: HA039_23560.
Step 3: L-Glutamate 5-semialdehyde => (S)-1-Pyrroline-5-carboxylate. L-Glutamate 5-semialdehyde <=> (S)-1-Pyrroline-5-carboxylate + H2O (R03314). Non-enzymatic.
Step 4: (S)-1-Pyrroline-5-carboxylate => L-Proline. L-Proline + NADP+ <=> (S)-1-Pyrroline-5-carboxylate + NADPH + H+ (R01251, EC 1.5.1.2). Catalysed by pyrroline-5-carboxylate reductase: proC (HA039_14430).

[Arginine biosynthesis, ornithine => arginine (module M00844, complete in this genome)]
Step 1: Carbamoyl phosphate + L-Ornithine => L-Citrulline. Carbamoyl phosphate + L-Ornithine <=> Orthophosphate + L-Citrulline (R01398, EC 2.1.3.3). Catalysed by ornithine carbamoyltransferase: HA039_02595, argF (HA039_07325), HA039_20620.
Step 2: L-Citrulline + L-Aspartate => N-(L-Arginino)succinate. ATP + L-Citrulline + L-Aspartate <=> AMP + Diphosphate + N-(L-Arginino)succinate (R01954, EC 6.3.4.5). Catalysed by argininosuccinate synthase: HA039_28390.
Step 3: N-(L-Arginino)succinate => L-Arginine + Fumarate. N-(L-Arginino)succinate <=> Fumarate + L-Arginine (R01086, EC 4.3.2.1). Catalysed by argininosuccinate lyase: HA039_02660, argH (HA039_16955), argH (HA039_16975), argH (HA039_28395).

[Cysteine biosynthesis, homocysteine + serine => cysteine (module M00338, complete in this genome)]
Step 1: L-Serine + L-Homocysteine => L-Cystathionine. L-Serine + L-Homocysteine <=> L-Cystathionine + H2O (R01290, EC 4.2.1.22). Catalysed by cystathionine beta-synthase: HA039_21230, HA039_32280.
Step 2: L-Cystathionine => L-Cysteine. L-Cystathionine + H2O <=> L-Cysteine + Ammonia + 2-Oxobutanoate (R01001, EC 4.4.1.1). Catalysed by cystathionine gamma-lyase: HA039_17280.

[Shikimate pathway, phosphoenolpyruvate + erythrose-4P => chorismate (module M00022, partly present)]
Step 1: Phosphoenolpyruvate + D-Erythrose 4-phosphate => 2-Dehydro-3-deoxy-D-arabino-heptonate 7-phosphate. Phosphoenolpyruvate + D-Erythrose 4-phosphate + H2O <=> 2-Dehydro-3-deoxy-D-arabino-heptonate 7-phosphate + Orthophosphate (R01826, EC 2.5.1.54). Catalysed by 3-deoxy-7-phosphoheptulonate synthase: HA039_20535, HA039_25485, HA039_29915.
Step 2: 2-Dehydro-3-deoxy-D-arabino-heptonate 7-phosphate => 3-Dehydroquinate. 2-Dehydro-3-deoxy-D-arabino-heptonate 7-phosphate <=> 3-Dehydroquinate + Orthophosphate (R03083, EC 4.2.3.4). Catalysed by shikimate kinase / 3-dehydroquinate synthase: HA039_28785.
Step 3: 3-Dehydroquinate => 3-Dehydroshikimate. 3-Dehydroquinate <=> 3-Dehydroshikimate + H2O (R03084, EC 4.2.1.10). Catalysed by 3-dehydroquinate dehydratase II: aroQ (HA039_28790).
Step 4: 3-Dehydroshikimate => Shikimate. Reaction R02413. No gene is listed for this step.
Step 5: Shikimate => Shikimate 3-phosphate. ATP + Shikimate <=> ADP + Shikimate 3-phosphate (R02412, EC 2.7.1.71). Catalysed by shikimate kinase: HA039_28780, HA039_29890; shikimate kinase / 3-dehydroquinate synthase: HA039_28785.
Step 6: Shikimate 3-phosphate => 5-O-(1-Carboxyvinyl)-3-phosphoshikimate. Phosphoenolpyruvate + Shikimate 3-phosphate <=> Orthophosphate + 5-O-(1-Carboxyvinyl)-3-phosphoshikimate (R03460, EC 2.5.1.19). Catalysed by 3-phosphoshikimate 1-carboxyvinyltransferase: aroA (HA039_10945), aroA (HA039_29900).
Step 7: 5-O-(1-Carboxyvinyl)-3-phosphoshikimate => Chorismate. 5-O-(1-Carboxyvinyl)-3-phosphoshikimate <=> Chorismate + Orthophosphate (R01714, EC 4.2.3.5). Catalysed by chorismate synthase: aroC (HA039_28775), aroC (HA039_29895).

[Phenylalanine biosynthesis, chorismate => phenylpyruvate => phenylalanine (module M00024, partly present)]
Step 1: Chorismate <=> Prephenate (R01715, EC 5.4.99.5). Catalysed by chorismate mutase: HA039_26005; chorismate mutase: HA039_12920.
Step 2: Prephenate => Phenylpyruvate. Prephenate <=> Phenylpyruvate + H2O + CO2 (R01373, EC 4.2.1.51). Catalysed by prephenate dehydratase: HA039_06100, pheA (HA039_17455).
Step 3: Phenylpyruvate => L-Phenylalanine. L-Phenylalanine + 2-Oxoglutarate <=> Phenylpyruvate + L-Glutamate (R00694, EC 2.6.1.1, 2.6.1.9). Catalysed by aspartate aminotransferase: HA039_13560; histidinol-phosphate aminotransferase: hisC, HA039_25790, HA039_26660.

[Tyrosine biosynthesis, chorismate => HPP => tyrosine (module M00025, partly present)]
Step 1: Chorismate => Prephenate. Reaction R01715 (HA039_26005, HA039_12920), as in step 1 of module M00024.
Step 2: Prephenate => 3-(4-Hydroxyphenyl)pyruvate. Prephenate + NAD+ <=> 3-(4-Hydroxyphenyl)pyruvate + CO2 + NADH + H+ (R01728, EC 1.3.1.12). Catalysed by prephenate dehydrogenase: HA039_27160.
Step 3: 3-(4-Hydroxyphenyl)pyruvate => L-Tyrosine. L-Tyrosine + 2-Oxoglutarate <=> 3-(4-Hydroxyphenyl)pyruvate + L-Glutamate (R00734, EC 2.6.1.1, 2.6.1.9). Catalysed by aspartate aminotransferase: HA039_13560; histidinol-phosphate aminotransferase: hisC, HA039_25790, HA039_26660.

[Isoleucine biosynthesis, pyruvate => 2-oxobutanoate (module M00535, partly present)]
Step 1: Pyruvate => (R)-2-Methylmalate. Reaction R07399. No gene is listed for this step.
Step 2: (R)-2-Methylmalate => 2-Methylmaleate. (R)-2-Methylmalate <=> 2-Methylmaleate + H2O (R03896, EC 4.2.1.35). Catalysed by 3-isopropylmalate/(R)-2-methylmalate dehydratase large subunit: leuC (HA039_09255); 3-isopropylmalate/(R)-2-methylmalate dehydratase small subunit: leuD (HA039_09250).
Step 3: 2-Methylmaleate => D-erythro-3-Methylmalate. 2-Methylmaleate + H2O <=> D-erythro-3-Methylmalate (R03898, EC 4.2.1.35). Catalysed by 3-isopropylmalate/(R)-2-methylmalate dehydratase large subunit: leuC; 3-isopropylmalate/(R)-2-methylmalate dehydratase small subunit: leuD.
Step 4: D-erythro-3-Methylmalate => 2-Oxobutanoate. 2-Oxobutanoate + CO2 + NADH + H+ <=> D-erythro-3-Methylmalate + NAD+ (R00994, EC 1.1.1.85). Catalysed by 3-isopropylmalate dehydrogenase: HA039_09410.

[Formaldehyde assimilation, ribulose monophosphate pathway (module M00345, partly present)]
Step 1: D-Ribulose 5-phosphate + Formaldehyde <=> D-arabino-Hex-3-ulose 6-phosphate. Reaction R05338. No gene is listed for this step.
Step 2: D-arabino-Hex-3-ulose 6-phosphate <=> D-Fructose 6-phosphate. Reaction R05339. No gene is listed for this step.
Step 3: D-Fructose 6-phosphate <=> D-Fructose 1,6-bisphosphate. ATP + D-Fructose 6-phosphate <=> ADP + D-Fructose 1,6-bisphosphate (R00756, EC 2.7.1.11). Catalysed by ATP-dependent phosphofructokinase / diphosphate-dependent phosphofructokinase: HA039_10050, HA039_30240.
Step 4: D-Fructose 1,6-bisphosphate <=> D-Glyceraldehyde 3-phosphate. D-Fructose 1,6-bisphosphate <=> Glycerone phosphate + D-Glyceraldehyde 3-phosphate (R01068, EC 4.1.2.13). Catalysed by fructose-bisphosphate aldolase, class II: fbaA (HA039_15665), HA039_19310.

[Further reactions]
  L-Threonine => 2-Oxobutanoate. L-Threonine <=> 2-Oxobutanoate + Ammonia (R00996, EC 4.3.1.19). Catalysed by threonine dehydratase: HA039_12115.
  L-Methionine => S-Adenosyl-L-methionine. Orthophosphate + Diphosphate + S-Adenosyl-L-methionine <=> ATP + L-Methionine + H2O (R00177, EC 2.5.1.6). Catalysed by S-adenosylmethionine synthetase: HA039_28880.
  S-Adenosyl-L-homocysteine => S-Ribosyl-L-homocysteine. S-Adenosyl-L-homocysteine + H2O <=> S-Ribosyl-L-homocysteine + Adenine (R00194, EC 3.2.2.9). Catalysed by adenosylhomocysteine nucleosidase: HA039_07595.
  L-Arginine => L-Ornithine + Urea. L-Arginine + H2O <=> L-Ornithine + Urea (R00551, EC 3.5.3.1). Catalysed by arginase: HA039_05280.
  O-Phospho-L-homoserine => L-Threonine. O-Phospho-L-homoserine + H2O <=> L-Threonine + Orthophosphate (R01466, EC 4.2.3.1). Catalysed by threonine synthase: HA039_00515, HA039_10485, HA039_19360, HA039_31755.
  L-Arogenate => L-Phenylalanine. L-Arogenate <=> L-Phenylalanine + H2O + CO2 (R00691, EC 4.2.1.51). Catalysed by prephenate dehydratase: HA039_06100, pheA.
  O-Acetyl-L-serine + Hydrogen sulfide => L-Cysteine. O-Acetyl-L-serine + Hydrogen sulfide <=> L-Cysteine + Acetate (R00897, EC 2.5.1.47). Catalysed by cysteine synthase: HA039_00670, HA039_02655, HA039_31550.
  D-Ribose 5-phosphate => 5-Phospho-alpha-D-ribose 1-diphosphate. ATP + D-Ribose 5-phosphate <=> AMP + 5-Phospho-alpha-D-ribose 1-diphosphate (R01049, EC 2.7.6.1). Catalysed by ribose-phosphate pyrophosphokinase: HA039_00530, HA039_20955.
  L-Aspartate 4-semialdehyde => L-2,4-Diaminobutanoate. L-Glutamate + L-Aspartate 4-semialdehyde <=> 2-Oxoglutarate + L-2,4-Diaminobutanoate (R06977, EC 2.6.1.76). Catalysed by diaminobutyrate-2-oxoglutarate transaminase: HA039_08265, HA039_16395.
  3-Methyl-2-oxobutanoic acid => alpha-Isopropylmalate. alpha-Isopropylmalate + CoA <=> Acetyl-CoA + 3-Methyl-2-oxobutanoic acid + H2O (R01213, EC 2.3.3.13). Catalysed by 2-isopropylmalate synthase: HA039_09400, leuA (HA039_16085), leuA (HA039_23815).
  alpha-Isopropylmalate => (2R,3S)-3-Isopropylmalate. (2R,3S)-3-Isopropylmalate <=> alpha-Isopropylmalate (R10170, EC 4.2.1.33). Catalysed by 3-isopropylmalate/(R)-2-methylmalate dehydratase large subunit: leuC; 3-isopropylmalate/(R)-2-methylmalate dehydratase small subunit: leuD.
  (2R,3S)-3-Isopropylmalate => 4-Methyl-2-oxopentanoate. (2R,3S)-3-Isopropylmalate + NAD+ <=> 4-Methyl-2-oxopentanoate + CO2 + NADH + H+ (R10052, EC 1.1.1.85). Catalysed by 3-isopropylmalate dehydrogenase: HA039_09410.
  L-Aspartate <=> Oxaloacetate. L-Aspartate + 2-Oxoglutarate <=> Oxaloacetate + L-Glutamate (R00355, EC 2.6.1.1). Catalysed by aspartate aminotransferase: HA039_13560.
  L-Aspartate => L-Asparagine. ATP + L-Aspartate + L-Glutamine + H2O <=> AMP + Diphosphate + L-Asparagine + L-Glutamate (R00578, EC 6.3.5.4). Catalysed by asparagine synthase (glutamine-hydrolysing): HA039_12000.
  L-Glutamate => L-Glutamine. ATP + L-Glutamate + Ammonia <=> ADP + Orthophosphate + L-Glutamine (R00253, EC 6.3.1.2). Catalysed by glutamine synthetase: HA039_03250, HA039_24895, HA039_25020, glnA (HA039_25130), HA039_28150.
  L-Glutamine => L-Glutamate. 2 L-Glutamate + NADP+ <=> L-Glutamine + 2-Oxoglutarate + NADPH + H+ (R00114, EC 1.4.1.13). Catalysed by glutamate synthase (NADPH) large chain: gltB (HA039_25935); glutamate synthase (NADPH) small chain: HA039_25940.
  L-Threonine <=> Glycine. L-Threonine <=> Glycine + Acetaldehyde (R00751, EC 4.1.2.48). Catalysed by threonine aldolase: HA039_31390.
  Glycine <=> L-Serine. 5,10-Methylenetetrahydrofolate + Glycine + H2O <=> Tetrahydrofolate + L-Serine (R00945, EC 2.1.2.1). Catalysed by glycine hydroxymethyltransferase: HA039_09680, HA039_10440, HA039_12680.
  L-Serine => Pyruvate. L-Serine <=> Pyruvate + Ammonia (R00220, EC 4.3.1.17, 4.3.1.19). Catalysed by L-serine dehydratase: HA039_09685; threonine dehydratase: HA039_12115.
  2-Oxoglutarate <=> L-Glutamate. L-Alanine + 2-Oxoglutarate <=> Pyruvate + L-Glutamate (R00258, EC 2.6.1.2). Catalysed by alanine-synthesizing transaminase: HA039_11875, HA039_26195.
  (S)-1-Pyrroline-5-carboxylate => L-Proline. L-Proline + NAD+ <=> (S)-1-Pyrroline-5-carboxylate + NADH + H+ (R01248, EC 1.5.1.2). Catalysed by pyrroline-5-carboxylate reductase: proC.
  O-Phospho-L-serine => L-Cysteine. O-Phospho-L-serine + Hydrogen sulfide <=> L-Cysteine + Orthophosphate (R07274, EC 2.5.1.47). Catalysed by cysteine synthase: HA039_00670, HA039_02655, HA039_31550.
  L-Histidinol => L-Histidine. L-Histidinol + 2 NAD+ + H2O <=> L-Histidine + 2 NADH + 2 H+ (R01158, EC 1.1.1.23). Catalysed by histidinol dehydrogenase: hisD.
  L-Leucine <=> 4-Methyl-2-oxopentanoate. L-Leucine + 2-Oxoglutarate <=> 4-Methyl-2-oxopentanoate + L-Glutamate (R01090, EC 2.6.1.42). Catalysed by branched-chain amino acid aminotransferase: HA039_09405, HA039_28540.

[Modules complete in this genome]
  Valine/isoleucine biosynthesis, pyruvate => valine / 2-oxobutanoate => isoleucine (M00019)
  Serine biosynthesis, glycerate-3P => serine (M00020)
  Tryptophan biosynthesis, chorismate => tryptophan (M00023)
  Histidine biosynthesis, PRPP => histidine (M00026)
  Ornithine biosynthesis, glutamate => ornithine (M00028)
  Cysteine biosynthesis, homocysteine + serine => cysteine (M00338)
  Citrate cycle, first carbon oxidation, oxaloacetate => 2-oxoglutarate (M00010)
  Glycolysis, core module involving three-carbon compounds (M00002)
  PRPP biosynthesis, ribose-5P => PRPP (M00005)
  Pentose phosphate pathway, non-oxidative phase, fructose-6P => ribose-5P (M00007)
  Proline biosynthesis, glutamate => proline (M00015)
  Lysine biosynthesis, succinyl-DAP pathway, aspartate => lysine (M00016)
  Methionine biosynthesis, aspartate => homoserine => methionine (M00017)
  Threonine biosynthesis, aspartate => homoserine => threonine (M00018)
  Isoleucine biosynthesis, threonine => 2-oxobutanoate => isoleucine (M00570)
  Leucine biosynthesis, 2-oxoisovalerate => 2-oxoisocaproate (M00432)
  Arginine biosynthesis, ornithine => arginine (M00844)
